iMiceBrain_APOE_annotated_FINAL (BaloniLab/iMiceBrain): Tryptophan metabolism
Organism: Mus musculus
34 reactions and 44 genes.

1. Acetyl-CoA C-acetyltransferase (ACACT1r), EC 2.3.1.9
   2 Acetyl Coenzyme A ⇌ CoA + Acetoacetyl Coenzyme A  (cytoplasm)
   Genes: Acat3 or Acat2

2. Glutaryl Coenzyme A: (Acceptor) 2, 3-Oxidoreductase (Decarboxylating) (r0541)
   H+ + Glutaryl Coenzyme A + Ubiquinone-10 → CO2 + Crotonoyl Coenzyme A + Ubiquinol-10  (mitochondrion)
   Genes: Gcdh

3. 3-Hydroxybutanoyl-CoA hydro-lyase, mitochondria (ECOAH1m), EC 4.2.1.150, 4.2.1.17, 4.2.1.55
   (S)-3-Hydroxybutanoyl Coenzyme A ⇌ H2O + Crotonoyl Coenzyme A  (mitochondrion)
   Genes: Auh or (Hadha and Hadhb) or Echs1

4. L-Tryptophan decarboxy-lyase (LTDCL), EC 4.1.1.28
   H+ + L-Tryptophan → CO2 + Tryptamine  (cytoplasm)
   Genes: Ddc

5. Tryptamine:oxygen oxidoreductase(deaminating)(flavin-containing) (TRYPTAOX), EC 1.4.3.21, 1.4.3.22, 1.4.3.4, 1.4.3.5, 1.4.3.6, 1.5.3.17
   H2O + Oxygen + Tryptamine → Hydrogen Peroxide + Ammonium + Indol-3-Ylacetaldehyde  (cytoplasm)
   Genes: Maob or Aoc1 or Maoa or Aoc2

6. Aldehyde dehydrogenase (indole-3-acetaldehyde, NAD) (ALDD20x), EC 1.2.1.3
   H2O + NAD+ + Indol-3-Ylacetaldehyde → 2 H+ + NADH + Indole-3-Acetate  (cytoplasm)
   Genes: Aldh1a1 or Aldh1a2 or Aldh7a1 or Aldh9a1 or Aldh3a2

7. (S)-3-Hydroxybutanoyl-CoA:NAD oxidoreductase (HACD1x), EC 1.1.1.35
   H+ + NADH + Acetoacetyl Coenzyme A ⇌ NAD+ + (S)-3-Hydroxybutanoyl Coenzyme A  (peroxisome)
   Genes: Ehhadh or Hsd17b4

8. (S)-3-Hydroxybutanoyl-CoA hydro-lyase (ECOAH1x), EC 4.2.1.150, 4.2.1.17, 4.2.1.55
   (S)-3-Hydroxybutanoyl Coenzyme A ⇌ H2O + Crotonoyl Coenzyme A  (peroxisome)
   Genes: Ech1 or Ehhadh

9. 5-Hydroxyindoleacetaldehyde:NAD+ oxidoreductase (5HOXINDACTOX), EC 1.2.1.3
   H2O + NAD+ + (5-Hydroxyindol-3-Yl)Acetaldehyde ⇌ 2 H+ + NADH + 5-Hydroxyindoleacetate  (cytoplasm)
   Genes: Aldh3a2 or Aldh2 or Aldh1b1 or Aldh9a1 or Aldh7a1

10. Aldehyde dehydrogenase  indole 3 acetaldehyde  NAD   mitochondrial (ALDD20xm), EC 1.2.1.3
   NAD+ + H2O + Indol-3-Ylacetaldehyde → 2 H+ + NADH + Indole-3-Acetate  (mitochondrion)
   Genes: Aldh1b1 or Aldh4a1 or Aldh2

11. Acetyl CoA C acetyltransferase  mitochondrial (ACACT1m), EC 2.3.1.9
   2 Acetyl Coenzyme A → CoA + Acetoacetyl Coenzyme A  (mitochondrion)
   Genes: (Hadha and Hadhb) or Acat1

12. 3-Hydroxybutanoyl-CoA:NAD+ oxidoreductase, mitochondria (HACD1m), EC 1.1.1.35
   H+ + NADH + Acetoacetyl Coenzyme A ⇌ NAD+ + (S)-3-Hydroxybutanoyl Coenzyme A  (mitochondrion)
   Genes: Hsd17b10 or Hadh or (Hadha and Hadhb)

13. Glutaryl-CoA dehydrogenase (mitochondria) (GLUTCOADHm), EC 1.3.8.6, 1.3.99.7
   FAD + H+ + Glutaryl Coenzyme A → FADH2 + CO2 + Crotonoyl Coenzyme A  (mitochondrion)
   Genes: Gcdh

14. L Tryptophanoxygen 2 3 oxidoreductase  decyclizing (TRPO2), EC 1.13.11.11, 1.13.11.52
   Oxygen + L-Tryptophan → N-Formyl-L-Kynurenine  (cytoplasm)
   Genes: Tdo2 or Ido2 or Ido1

15. N Formyl L kynurenine amidohydrolase (FKYNH), EC 3.5.1.9
   H2O + N-Formyl-L-Kynurenine → H+ + Formate + L-Kynurenine  (cytoplasm)
   Genes: Afmid

16. Kynurenine-Oxoglutarate Transaminase (RE1233C)
   2-Oxoglutarate + L-Kynurenine ⇌ H2O + L-Glutamate + Kynurenic Acid  (cytoplasm)
   Genes: Kyat1

17. Kynurenine-Oxoglutarate Transaminase (RE2349C)
   2-Oxoglutarate + 3-Hydroxy-L-Kynurenine ⇌ H2O + L-Glutamate + Xanthurenic Acid  (cytoplasm)
   Genes: Kyat1

18. Spontaneous reaction (r0647)
   4-(2-Amino-3-Hydroxyphenyl)-2,4-Dioxobutanoate ⇌ H2O + Xanthurenic Acid  (cytoplasm)

19. Kynurenine 3 monooxygenase (KYN3OX), EC 1.14.13.9
   H+ + Oxygen + NADPH + L-Kynurenine → H2O + NADP+ + 3-Hydroxy-L-Kynurenine  (cytoplasm)
   Genes: Kmo

20. 3-Hydroxy-L-kynurenine:2-oxoglutarate aminotransferase (3HKYNAKGAT), EC 2.6.1.7
   2-Oxoglutarate + 3-Hydroxy-L-Kynurenine → L-Glutamate + 4-(2-Amino-3-Hydroxyphenyl)-2,4-Dioxobutanoate  (cytoplasm)
   Genes: Aadat or Kyat1

21. 3 Hydroxy L kynurenine hydrolase (HKYNH), EC 3.7.1.3
   H2O + 3-Hydroxy-L-Kynurenine → L-Alanine + 3-Hydroxyanthranilate  (cytoplasm)
   Genes: Kynu

22. 3 hydroxyanthranilate 3 4 dioxygenase (3HAO), EC 1.13.11.6
   Oxygen + 3-Hydroxyanthranilate → H+ + Cis,Cis-2-Amino-3-(3-Oxoprop-1-Enyl)But-2-Enedioate  (cytoplasm)
   Genes: Haao

23. Quinolinate Synthase  Eukaryotic (QUILSYN)
   Cis,Cis-2-Amino-3-(3-Oxoprop-1-Enyl)But-2-Enedioate → H+ + H2O + Quinolinic Acid  (cytoplasm)

24. Picolinic acid decarboxylase (PCLAD), EC 4.1.1.45
   H+ + Cis,Cis-2-Amino-3-(3-Oxoprop-1-Enyl)But-2-Enedioate → CO2 + 2-Aminomuconate 6-Semialdehyde  (cytoplasm)
   Genes: Acmsd

25. Aminomuconate-semialdehyde dehydrogenase (AM6SAD), EC 1.2.1.32
   H2O + NAD+ + 2-Aminomuconate 6-Semialdehyde ⇌ 2 H+ + NADH + 2-Aminomuconate  (cytoplasm)

26. 2-aminomuconate reductase (AMCOXO), EC 1.5.1.-
   H+ + H2O + NADPH + 2-Aminomuconate → NADP+ + Ammonium + 2-Oxoadipate  (cytoplasm)

27. 2-oxoadipate shuttle (cytosol/mitochondria) (2OXOADPTm)
   2-Oxoglutarate [mitochondrion] + 2-Oxoadipate [cytoplasm] ⇌ 2-Oxoglutarate [cytoplasm] + 2-Oxoadipate [mitochondrion]
   Genes: Slc25a21

28. L-Kynurenine:2-oxoglutarate aminotransferase (KYNAKGAT), EC 2.6.1.7
   2-Oxoglutarate + L-Kynurenine → L-Glutamate + 4-(2-Aminophenyl)-2,4-Dioxobutanoate  (cytoplasm)
   Genes: Aadat or Kyat1

29. 4-(2-Aminophenyl)-2,4-dioxobutanoate dehydratase (KYNATESYN)
   4-(2-Aminophenyl)-2,4-Dioxobutanoate → H2O + Kynurenic Acid  (cytoplasm)

30. 5-Hydroxyindoleacetaldehyde:oxygen oxidoreductase (5HOXINDACTO2OX), EC 1.2.3.1
   H2O + Oxygen + (5-Hydroxyindol-3-Yl)Acetaldehyde → H+ + Hydrogen Peroxide + 5-Hydroxyindoleacetate  (cytoplasm)
   Genes: Aox1

31. L-Tryptophan,tetrahydrobiopterin:oxygen oxidoreductase (5-hydroxylating) (TRPHYDRO2)
   Oxygen + L-Tryptophan + 5,6,7,8-Tetrahydrobiopterin → 5-Hydroxy-L-Tryptophan + 4A-Hydroxytetrahydrobiopterin  (cytoplasm)
   Genes: Tph1 or Tph2

32. 5-Hydroxy-L-tryptophan decarboxy-lyase (5HLTDL), EC 4.1.1.28
   H+ + 5-Hydroxy-L-Tryptophan → CO2 + Serotonin  (cytoplasm)
   Genes: Ddc

33. RE2426 (RE2426C)
   H2O + Melatonin ⇌ 2 H+ + 6-Hydroxymelatonin  (cytoplasm)

34. Melatonin:NADP oxidoreductase (MELATNOX)
   H+ + Oxygen + NADPH + Melatonin → H2O + NADP+ + 6-Hydroxymelatonin  (cytoplasm)
   Genes: Cyp2c29 or Cyp1a1 or Cyp1b1 or Cyp1a2